One subsystem of AGORA 1.03 Desulfovibrio sp. 3_1_syn3, a genome-scale metabolic model of Desulfovibrio sp. 3_1_syn3: 5 reactions and 4 genes.

1. Propanoate:CoA ligase (AMP-forming) irreversible
   ATP + proton + propionate → Propinol adenylate + Diphosphate  (cytosol)
   Genes: 457398.5.peg.2656

2. Propinol Adenylate:Coa Ligase (AMP-Forming) Ec:6.2.1.17 Ec:6.2.1.1
   Propinol adenylate + Coenzyme A ⇌ AMP + proton + Propanoyl-CoA  (cytosol)
   Genes: 457398.5.peg.2656

3. ATP:(R)-Glycerate 3-Phosphotransferase Ec:2.7.1.31
   ATP + D-glycerate → 3-Phospho-D-glycerate + ADP + proton  (cytosol)
   Genes: 457398.5.peg.1528 or 457398.5.peg.212

4. Isocitrate:NADP+ Oxidoreductase (Decarboxylating) Ec:1.1.1.42
   Isocitrate + Nicotinamide adenine dinucleotide phosphate ⇌ oxalatosuccinate(3-) + proton + Nicotinamide adenine dinucleotide phosphate - reduced  (cytosol)
   Genes: 457398.5.peg.780

5. Oxalosuccinate:NADP+ Oxidoreductase (Decarboxylating) Ec:1.1.1.42
   oxalatosuccinate(3-) + proton → 2-Oxoglutarate + carbon dioxide  (cytosol)
   Genes: 457398.5.peg.780

Genes: 457398.5.peg.780, 457398.5.peg.2656, 457398.5.peg.1528, 457398.5.peg.212

Subsystem: Unassigned